reductive TCA cycle I in an organism or community that the file does not name
Subsystem of output_orthofinder_from_IAI1 (PaulineGHG/aucomana), a genome-scale metabolic model of an organism or community that the file does not name. It holds 9 reactions and 16 genes.

1. aconitate hydratase 1 (ACONITATEDEHYDR-RXN)
   citrate <=> cis-aconitate + H2O  (cytosol)
   Genes: (SF1280) or (SF0115)

2. cis-aconitate hydratase (ACONITATEHYDR-RXN)
   cis-aconitate + H2O <=> D-threo-isocitrate  (cytosol)
   Genes: (SF1280) or (SF0115)

3. isocitrate dehydrogenase, specific for NADP+; e14 prophage (ISOCITDEH-RXN)
   D-threo-isocitrate + NADP+ <=> 2-oxoglutarate + CO2 + NADPH  (cytosol)
   Genes: SF1155

4. fumarate hydratase (fumarase C),aerobic Class II (FUMHYDR-RXN)
   (S)-malate <=> H2O + fumarate  (cytosol)
   Genes: (SF1635) or (SF4101) or (SF1634)

5. fumarate reductase (anaerobic) (R601-RXN)
   a menaquinol + fumarate <=> a menaquinone + succinate  (cytosol)
   Genes: (SF4311) or (SF4312) or (SF4310) or (SF4309)

6. succinyl-CoA synthetase (SUCCCOASYN-RXN)
   succinate + CoA + ATP <=> succinyl-CoA + ADP + phosphate  (cytosol)
   Genes: (SF0568) or (SF0569)

7. malate dehydrogenase, NAD(P)-binding (MALATE-DEH-RXN)
   (S)-malate + NAD+ <=> oxaloacetate + NADH + H+  (cytosol)
   Genes: (SF3276) or (SF1746)

8. phosphoenolpyruvate synthase (PEPSYNTH-RXN)
   H2O + ATP + pyruvate <=> 2 H+ + phosphate + phosphoenolpyruvate + AMP  (cytosol)
   Genes: SF1528

9. phosphoenolpyruvate carboxylase (PEPCARBOX-RXN)
   phosphoenolpyruvate + hydrogencarbonate => phosphate + oxaloacetate  (cytosol)
   Genes: SF4033

Genes: SF1280, SF0115, SF1635, SF4101, SF1634, SF1155, SF3276, SF1746, SF4033, SF1528, SF4311, SF4312, SF4310, SF4309, SF0568, SF0569